Pyruvate metabolism in Gardnerella vaginalis
Subsystem of 2702.491 (emmamglass/bacterialvaginosis_interactions), a genome-scale metabolic model of Gardnerella vaginalis. It holds 4 reactions and 4 genes.
The model file names no subsystems; reactions are grouped by the subsystem or pathway that their identifiers have in BiGG, VMH, KEGG or MetaCyc, so a group may be only a fragment of its pathway.
Identifiers like hde:HDEF_2129 are KEGG genes, often of other species, which seem to stand in for this genome's matching genes.

1. Glyoxalase Ii (rxn33079_c), EC 3.1.2.6
   (R)-S-Lactoylglutathione + H2O ⇌ GSH + D-Lactate + H+  (cytosol)
   Genes: hde:HDEF_2129

2. NTP:pyruvate O2-phosphotransferase (rxn01667_c), EC 2.7.1.40
   NTP + Pyruvate ⇌ NDP + Phosphoenolpyruvate + H+  (cytosol)
   Genes: gva:HMPREF0424_0607

3. Phosphoenolpyruvate Carboxylase (rxn32421_c), EC 4.1.1.31
   H2O + CO2 + Phosphoenolpyruvate ⇌ Oxaloacetate + Phosphate + H+  (cytosol)
   Genes: gva:HMPREF0424_0018

4. Pyruvate Formate Lyase (rxn34258_c), EC 2.3.1.54
   CoA + Pyruvate ⇌ Acetyl-CoA + Formate  (cytosol)
   Genes: gva:HMPREF0424_0886